Exchange and demand reactions in Brachybacterium paraconglomeratum LC44
Subsystem of EMBL GEMs Brachybacterium paraconglomeratum LC44, a genome-scale metabolic model of Brachybacterium paraconglomeratum LC44. It holds 159 reactions.

Boundary reactions, extracellular space, both ways: D-Glucose; H2O; H+; 2-Phosphoglycolate; 3 Hydroxyphenylacetic acid; 4-Hydroxybenzoate; L-Alanine; Chloride; 5-Dehydro-D-gluconate; Dextrin; Starch; L-Arabinose; L Arabinitol; 4-Aminobutanoate; Acetoacetate; Acetaldehyde; Choline; N-Acetylneuraminate; Phosphate; Acetyl-cystine-bimane; Adenosine; Inosine; Ammonium; Adenine; 2-Oxoglutarate; L-Malate; D-Alanyl-D-alanine; L-Cysteine; D-Alanine; L-Glutamine; L-Serine; L-Threonine; L-Arginine; Maltose; D Arabinose; Fe3+; L-Lysine; Ornithine; L-Aspartate; L-Phenylalanine; Arsenite; Arsenate; Potassium; L-Proline; Cellobiose; Bimane; Butanesulfonate; Butyrate (n-C4:0); Benzoate; Calcium; N,N'-diacetylchitobiose; Magnesium; Mn2+; Co2+; Zinc; Succinate; Formate; CO2; L-Carnitine; Cytosine; Cu2+; Cyanate; O2; L-Glutamate; Cytidine; Deoxyadenosine; Deoxycytidine; 2-Dehydro-3-deoxy-D-gluconate; D-Lactate; Deoxyribose; Deoxyuridine; Ethanolamine; Ethanesulfonate; Fe2+; Enterochelin; Folate; Fumarate; D-Galactose; Reduced glutathione; D-Gluconate; D Gluconate; D-Glucuronate; Beta-1,3/1,4-glucan (Barley, n=6, Glc beta1->3,4 Glc); Beta-1,3/1,4-glucan (Barley, n=4, Glc beta1->3,4 Glc); Glycerol 3-phosphate; D-Glyceraldehyde; Glycine betaine; Glycolate; Glycerol; Guanosine; Oxidized glutathione; Hydrogen peroxide; Guanine; Hydrogen sulfide; Protoheme; L-Histidine; 4-Hydroxyphenylacetate; Hypoxanthine; Taurine; L-Idonate; Myo-Inositol; Isethionate; Alpha L Arabinan; Lactose; L-Lactate; Laminaribiose; Maltoheptaose; Two linked disacharide pentapeptide murein units (uncrosslinked, middle of chain); Two disacharide linked murein units, pentapeptide crosslinked tetrapeptide (A2pm->D-ala) (middle of chain); Two disacharide linked murein units, pentapeptide corsslinked tripeptide (A2pm->A2pm) (middle of chain); Three linked disacharide pentapeptide murein units (uncrosslinked, middle of chain); Three disacharide linked murein units (pentapeptide crosslinked tetrapeptide (A2pm->D-ala) tetrapeptide corsslinked tetrapeptide (A2pm->D-ala)) (middle of chain); D-Mannitol; Undecaprenyl-diphospho-N-acetylmuramoyl-(N-acetylglucosamine)-L-ala-D-glu-meso-2,6-diaminopimeloyl-D-ala-D-ala; Undecaprenyl diphosphate; Methanesulfonate; Nitrite; Nitrate; Nitric oxide; Uridine; Undecaprenyl diphosphate galactose-rhamnose-mannose-abequose-acetyl; (R)-Pantothenate; Propionate (n-C3:0); Putrescine; Sulfate; Urate; L-Tryptophan; L-Tyrosine; Raffinose; Ribitol; Urea; D-Ribose; L-Rhamnose; Salmochelin-S4-Fe-III; Salmochelin-S4; D-Sorbitol; Shikimate; Sulfur; Sucrose; Sulfoacetate; L-tartrate; Thiamin; Thymidine; Thymine; Trehalose; Uracil; Xanthine; Xanthosine; Xylan (12 backbone units, 3 glcur side chain); Xylan (4 backbone units, 1 glcur side chain).
Boundary reactions, extracellular space, both ways: Xylan (8 backbone units, 2 glcur side chain); Xylotriose; D-Xylose; Xylobiose.
Boundary reactions, cytosol, leaves the system: 5'-deoxyribose; Heme O; 4-hydroxy-5-methyl-3(2H)-furanone; Lipoate (protein bound); Siroheme.